Carnobacterium_maltaromaticum_S41_bc36_testmultiplegenomes (TheMEMOLab/SalmonMicrobialGenomeAtlas_SMGA): NAD metabolism
Organism: Carnobacterium maltaromaticum
14 reactions and 19 genes.

1. NAD Kinase (NADK), EC 2.7.1.23
   ATP + NAD+ → ADP + H+ + NADP+  (cytosol)
   Genes: Carnobacterium_maltaromaticum_S41_bc36__testmultiplegenomes.RAST.CDS.2683

2. NAD kinase (dTTP) (NADK2), EC 2.7.1.23
   dTTP + NAD+ → dTDP + H+ + NADP+  (cytosol)
   Genes: Carnobacterium_maltaromaticum_S41_bc36__testmultiplegenomes.RAST.CDS.2683

3. nicotinamide-nucleotide adenylyltransferase (NMNAT), EC 2.7.7.1, 2.7.7.18
   ATP + H+ + NMN → NAD+ + Diphosphate  (cytosol)
   Genes: Carnobacterium_maltaromaticum_S41_bc36__testmultiplegenomes.RAST.CDS.1356

4. NADH peroxidase (NPR)
   Hydrogen peroxide + H+ + NADH → 2 H2O + NAD+  (cytosol)
   Genes: Carnobacterium_maltaromaticum_S41_bc36__testmultiplegenomes.RAST.CDS.68 or Carnobacterium_maltaromaticum_S41_bc36__testmultiplegenomes.RAST.CDS.3497

5. Purine-Nucleoside Phosphorylase (PNP), EC 2.4.2, 2.4.2.1
   phosphate + N-Ribosylnicotinamide ⇌ H+ + Nicotinamide + alpha-D-Ribose 1-phosphate  (cytosol)
   Genes: (Carnobacterium_maltaromaticum_S41_bc36__testmultiplegenomes.RAST.CDS.1837 or Carnobacterium_maltaromaticum_S41_bc36__testmultiplegenomes.RAST.CDS.1755 or Carnobacterium_maltaromaticum_S41_bc36__testmultiplegenomes.RAST.CDS.3139) or (Carnobacterium_maltaromaticum_S41_bc36__testmultiplegenomes.RAST.CDS.1755 or Carnobacterium_maltaromaticum_S41_bc36__testmultiplegenomes.RAST.CDS.3139)

6. nicotinamidase (NNAM), EC 3.5.1.19
   H2O + Nicotinamide → Nicotinate + Ammonium  (cytosol)
   Genes: Carnobacterium_maltaromaticum_S41_bc36__testmultiplegenomes.RAST.CDS.1407 or Carnobacterium_maltaromaticum_S41_bc36__testmultiplegenomes.RAST.CDS.1408

7. nicotinic acid mononucleotide pyrophosphorylase (NAMNPP), EC 6.3.4.21
   ATP + H2O + Nicotinate + 5-Phospho-alpha-D-ribose 1-diphosphate → ADP + Nicotinate D-ribonucleotide + phosphate + Diphosphate  (cytosol)
   Genes: Carnobacterium_maltaromaticum_S41_bc36__testmultiplegenomes.RAST.CDS.3058 or Carnobacterium_maltaromaticum_S41_bc36__testmultiplegenomes.RAST.CDS.3057 or Carnobacterium_maltaromaticum_S41_bc36__testmultiplegenomes.RAST.CDS.3056

8. Nicotinate-Nucleotide Adenylyltransferase (NNATr), EC 2.7.7.1, 2.7.7.18
   ATP + H+ + Nicotinate D-ribonucleotide → Deamino-NAD+ + Diphosphate  (cytosol)
   Genes: Carnobacterium_maltaromaticum_S41_bc36__testmultiplegenomes.RAST.CDS.1356

9. NAD synthase (nh3) (NADS1), EC 6.3.1.5, 6.3.5.1
   ATP + Deamino-NAD+ + Ammonium → AMP + H+ + NAD+ + Diphosphate  (cytosol)
   Genes: Carnobacterium_maltaromaticum_S41_bc36__testmultiplegenomes.RAST.CDS.3055

10. Nicotinate-nucleotide dimethylbenzimidazole phosphoribosyltransferase (NNDMBRT), EC 2.4.2.21
   5,6-Dimethylbenzimidazole + Nicotinate D-ribonucleotide → N1-(5-Phospho-alpha-D-ribosyl)-5,6-dimethylbenzimidazole + H+ + Nicotinate  (cytosol)

11. NAPRTase (NAPRT), EC 2.4.2.11
   H+ + Nicotinate + 5-Phospho-alpha-D-ribose 1-diphosphate → Nicotinate D-ribonucleotide + Diphosphate  (cytosol)
   Genes: Carnobacterium_maltaromaticum_S41_bc36__testmultiplegenomes.RAST.CDS.3058 or Carnobacterium_maltaromaticum_S41_bc36__testmultiplegenomes.RAST.CDS.3057 or Carnobacterium_maltaromaticum_S41_bc36__testmultiplegenomes.RAST.CDS.3056

12. Nicotinate D-Ribonucleotide Phosphohydrolase (NT5C), EC 3.1.3.-, 3.1.3.5
   H2O + Nicotinate D-ribonucleotide → Nicotinate D-ribonucleoside + phosphate  (cytosol)
   Genes: Carnobacterium_maltaromaticum_S41_bc36__testmultiplegenomes.RAST.CDS.209 or Carnobacterium_maltaromaticum_S41_bc36__testmultiplegenomes.RAST.CDS.4048 or Carnobacterium_maltaromaticum_S41_bc36__testmultiplegenomes.RAST.CDS.4049 or Carnobacterium_maltaromaticum_S41_bc36__testmultiplegenomes.RAST.CDS.210

13. nucleotide phosphatase (NP1_r), EC 2.4.2.1
   H+ + Nicotinate + alpha-D-Ribose 1-phosphate ⇌ Nicotinate D-ribonucleoside + phosphate  (cytosol)
   Genes: Carnobacterium_maltaromaticum_S41_bc36__testmultiplegenomes.RAST.CDS.1837 or Carnobacterium_maltaromaticum_S41_bc36__testmultiplegenomes.RAST.CDS.3139 or Carnobacterium_maltaromaticum_S41_bc36__testmultiplegenomes.RAST.CDS.1755

14. Nicotinamide-D-Ribonucleotide Amidohydrolase (r0527)
   H2O + NMN ⇌ Ammonium + Nicotinate D-ribonucleotide  (cytosol)
   Genes: Carnobacterium_maltaromaticum_S41_bc36__testmultiplegenomes.RAST.CDS.2407 or Carnobacterium_maltaromaticum_S41_bc36__testmultiplegenomes.RAST.CDS.2408

Genes: Carnobacterium_maltaromaticum_S41_bc36__testmultiplegenomes.RAST.CDS.2683, Carnobacterium_maltaromaticum_S41_bc36__testmultiplegenomes.RAST.CDS.3055, Carnobacterium_maltaromaticum_S41_bc36__testmultiplegenomes.RAST.CDS.3058, Carnobacterium_maltaromaticum_S41_bc36__testmultiplegenomes.RAST.CDS.3057, Carnobacterium_maltaromaticum_S41_bc36__testmultiplegenomes.RAST.CDS.3056, Carnobacterium_maltaromaticum_S41_bc36__testmultiplegenomes.RAST.CDS.1356, Carnobacterium_maltaromaticum_S41_bc36__testmultiplegenomes.RAST.CDS.1407, Carnobacterium_maltaromaticum_S41_bc36__testmultiplegenomes.RAST.CDS.1408, Carnobacterium_maltaromaticum_S41_bc36__testmultiplegenomes.RAST.CDS.1837, Carnobacterium_maltaromaticum_S41_bc36__testmultiplegenomes.RAST.CDS.3139, Carnobacterium_maltaromaticum_S41_bc36__testmultiplegenomes.RAST.CDS.1755, Carnobacterium_maltaromaticum_S41_bc36__testmultiplegenomes.RAST.CDS.68, Carnobacterium_maltaromaticum_S41_bc36__testmultiplegenomes.RAST.CDS.3497, Carnobacterium_maltaromaticum_S41_bc36__testmultiplegenomes.RAST.CDS.209, Carnobacterium_maltaromaticum_S41_bc36__testmultiplegenomes.RAST.CDS.4048, Carnobacterium_maltaromaticum_S41_bc36__testmultiplegenomes.RAST.CDS.4049, Carnobacterium_maltaromaticum_S41_bc36__testmultiplegenomes.RAST.CDS.210, Carnobacterium_maltaromaticum_S41_bc36__testmultiplegenomes.RAST.CDS.2407, Carnobacterium_maltaromaticum_S41_bc36__testmultiplegenomes.RAST.CDS.2408